Cardiolipin Biosynthesis CL(18:0/18:0/18:0/18:2(9Z,12Z)) (SMP0028024, PW028901)

Organism: Homo sapiens
Category: Metabolite Pathway / Metabolic

Description:
Cardiolipin (CL) is an important component of the inner mitochondrial membrane where it constitutes about 20% of the total lipid composition. It is essential for the optimal function of numerous enzymes that are involved in mitochondrial energy metabolism. (Wikipedia) Cardiolipin biosynthesis occurs mainly in the mitochondria, but there also exists an alternative synthesis route for CDP-diacylglycerol that takes place in the endoplasmic reticulum. This second route may supplement this pathway. All membrane-localized enzymes are coloured dark green in the image. First, dihydroxyacetone phosphate (or glycerone phosphate) from glycolysis is used by the cytosolic enzyme glycerol-3-phosphate dehydrogenase [NAD(+)] to synthesize sn-glycerol 3-phosphate. Second, the mitochondrial outer membrane enzyme glycerol-3-phosphate acyltransferase esterifies an acyl-group to the sn-1 position of sn-glycerol 3-phosphate to form 1-acyl-sn-glycerol 3-phosphate (lysophosphatidic acid or LPA). Third, the enzyme 1-acyl-sn-glycerol-3-phosphate acyltransferase converts LPA into phosphatidic acid (PA or 1,2-diacyl-sn-glycerol 3-phosphate) by esterifying an acyl-group to the sn-2 position of the glycerol backbone. PA is then transferred to the inner mitochondrial membrane to continue cardiolipin synthesis. Fourth, magnesium-dependent phosphatidate cytidylyltransferase catalyzes the conversion of PA into CDP-diacylglycerol. Fifth, CDP-diacylglycerol--glycerol-3-phosphate 3-phosphatidyltransferase synthesizes phosphatidylglycerophosphate (PGP). Sixth, phosphatidylglycerophosphatase and protein-tyrosine phosphatase dephosphorylates PGP to form phosphatidylglycerol (PG). Last, cardiolipin synthase catalyzes the synthesis of cardiolipin by transferring a phosphatidyl group from a second CDP-diacylglycerol to PG. It requires a divalent metal cation cofactor.

Steps:
1. NADH + Dihydroxyacetone phosphate + Hydrogen Ion => NAD + Glycerol 3-phosphate; catalysed by Glycerol-3-phosphate dehydrogenase [NAD(+)], cytoplasmic (GPD1)
2. Stearoyl-CoA + Glycerol 3-phosphate => Coenzyme A + LPA(18:0/0:0); catalysed by Glycerol-3-phosphate acyltransferase 1, mitochondrial (GPAM)
3. Stearoyl-CoA + LPA(18:0/0:0) => Coenzyme A + PA(18:0/18:0); catalysed by 1-acyl-sn-glycerol-3-phosphate acyltransferase epsilon (AGPAT5)
4. Cytidine triphosphate + PA(18:0/18:0) => Pyrophosphate + CDP-DG(18:0/18:0); catalysed by Phosphatidate cytidylyltransferase 2 (CDS2); EC 2.7.7.41
5. CDP-DG(18:0/18:0) + Glycerol 3-phosphate => Cytidine monophosphate + PGP(18:0/18:0); catalysed by CDP-diacylglycerol--glycerol-3-phosphate 3-phosphatidyltransferase, mitochondrial (PGS1); EC 2.7.8.5
6. Water + PGP(18:0/18:0) => PG(18:0/18:0) + Phosphate; catalysed by Phosphatidylglycerophosphatase and protein-tyrosine phosphatase 1 (PTPMT1)
7. PG(18:0/18:0) + CDP-DG(18:0/18:2(9Z,12Z)) => Cytidine monophosphate + CL(18:0/18:0/18:0/18:2(9Z,12Z)); catalysed by Cardiolipin synthase (CRLS1)

Linked pathways:
Glycolysis via Dihydroxyacetone phosphate

Proteins:
Phosphatidate cytidylyltransferase 2 (CDS2, O95674); Cardiolipin synthase (CRLS1, Q9UJA2); CDP-diacylglycerol--glycerol-3-phosphate 3-phosphatidyltransferase, mitochondrial (PGS1, Q32NB8); Glycerol-3-phosphate acyltransferase 1, mitochondrial (GPAM, Q9HCL2); Glycerol-3-phosphate dehydrogenase [NAD(+)], cytoplasmic (GPD1, P21695); Phosphatidylglycerophosphatase and protein-tyrosine phosphatase 1 (PTPMT1, Q8WUK0); 1-acyl-sn-glycerol-3-phosphate acyltransferase epsilon (AGPAT5, Q9NUQ2)

Metabolites:
CDP-DG(18:0/18:0); CDP-DG(18:0/18:2(9Z,12Z)); CL(18:0/18:0/18:0/18:2(9Z,12Z)); Coenzyme A; Cytidine monophosphate; Cytidine triphosphate; Dihydroxyacetone phosphate; Glycerol 3-phosphate; Hydrogen Ion; LPA(18:0/0:0); NAD; NADH; PA(18:0/18:0); PG(18:0/18:0); PGP(18:0/18:0); Phosphate; Pyrophosphate; Stearoyl-CoA; Water

References:
PMID 16678169, PMID 21173190, PMID 22409430, PMID 18238778, PMID 16460752, PMID 24549054, PMID 7772607, PMID 14702039, PMID 17974005